AGORA2 Staphylococcus aureus M0510: Valine, leucine, and isoleucine metabolism
Organism: Staphylococcus aureus M0510
33 reactions and 26 genes.

1. (S)-2-methylbutanoyl-CoA:enzyme N6-(dihydrolipoyl)lysine S-(2-methylbutanoyl)transferase (2MEBCOADH), EC 2.3.1.168
   2-methylbutanoyl-CoA(4-) + dihydrolipoamide ⇌ S-(2-Methylbutanoyl)-dihydrolipoamide + CoA  (cytosol)
   Genes: UIE_RS09585

2. 3-methylbutanoyl-CoA:enzyme N6-(dihydrolipoyl)lysine (3MEBCOADH), EC 2.3.1.168
   dihydrolipoamide + Isovaleryl-CoA ⇌ S-(2-Methylbutanoyl)-dihydrolipoamide + CoA  (cytosol)
   Genes: UIE_RS09585

3. LPAMMBT2, EC 1.2.4.4
   2-Methyl-1-hydroxybutyl-TPP + lipoamide ⇌ S-(2-Methylbutanoyl)-dihydrolipoamide + Thiamine diphosphate  (cytosol)
   Genes: UIE_RS09590 and UIE_RS09595

4. Branched-chain alpha-keto acid dehydrogenase, E1 component, beta subunit (EC 1.2.4.4) (3MOBDC2)
   3-methyl-2-oxobutanoate + H+ + Thiamine diphosphate → 2-Methyl-1-hydroxypropyl-TPP + CO2  (cytosol)
   Genes: UIE_RS09590 and UIE_RS09595

5. LPAMMPT, EC 1.2.4.4
   2-Methyl-1-hydroxypropyl-TPP + lipoamide ⇌ S-(2-Methylpropanoyl)-dihydrolipoamide + Thiamine diphosphate  (cytosol)
   Genes: UIE_RS09595 and UIE_RS09590

6. 2-methylpropanoyl-coa[c]:enzyme N6-(dihydrolipoyl)lysine (DHLCOALT), EC 2.3.1.168
   dihydrolipoamide + isobutyryl-CoA(4-) ⇌ S-(2-Methylpropanoyl)-dihydrolipoamide + CoA  (cytosol)
   Genes: UIE_RS09585

7. 3 methyl 2 oxopentanoate decarboxylase (3MOPDC2), EC 1.2.4.4
   3-methyl-2-oxopentanoate + H+ + Thiamine diphosphate → 2-Methyl-1-hydroxybutyl-TPP + CO2  (cytosol)
   Genes: UIE_RS09595 and UIE_RS09590

8. 4-methyl-2-oxopentanoate decarboxylase (4MOPDC2), EC 1.2.4.4
   4-methyl-2-oxopentanoate + H+ + Thiamine diphosphate → 3-Methyl-1-hydroxybutyl-TPP + CO2  (cytosol)
   Genes: UIE_RS09595 and UIE_RS09590

9. LPAMMBT, EC 1.2.4.4
   3-Methyl-1-hydroxybutyl-TPP + lipoamide ⇌ S-(3-Methylbutanoyl)-dihydrolipoamide + Thiamine diphosphate  (cytosol)
   Genes: UIE_RS09590 and UIE_RS09595

10. (S)-2-Aceto-2-hydroxybutanoate pyruvate-lyase (carboxylating) (ACHBPL), EC 2.2.1.6
   2-Oxobutanoate + Hydroxy ethyl Thiamin diphosphate ⇌ (S)-2-Aceto-2-hydroxybutanoate + Thiamine diphosphate  (cytosol)
   Genes: 1158533.3.1611_6.peg or 1158533.3.1612_7.peg

11. (S)-2-Aceto-2-hydroxybutanoate isomerase (2AHBUTI), EC 1.1.1.86, 5.4.99.3
   (S)-2-Aceto-2-hydroxybutanoate ⇌ (R)-3-Hydroxy-3-methyl-2-oxopentanoate  (cytosol)
   Genes: UIE_RS12305

12. (R)-2,3-Dihydroxy-3-methylpentanoate:NADP+ oxidoreductase (23DHMPO), EC 1.1.1.86
   (R)-2,3-Dihydroxy-3-methylpentanoate + NADP+ ⇌ (R)-3-Hydroxy-3-methyl-2-oxopentanoate + H+ + NADPH  (cytosol)
   Genes: UIE_RS12305

13. ketol-acid reductoisomerase (2-Acetolactate) (KARA2), EC 1.1.1.86
   (S)-2-Aceto-2-hydroxybutanoate + H+ + NADPH ⇌ (R)-2,3-Dihydroxy-3-methylpentanoate + NADP+  (cytosol)
   Genes: 1158533.3.1613.peg

14. Dihydroxy-acid dehydratase (2,3-dihydroxy-3-methylpentanoate) (DHAD2), EC 4.2.1.9
   (R)-2,3-Dihydroxy-3-methylpentanoate → 3-methyl-2-oxopentanoate + H2O  (cytosol)
   Genes: 1158533.3.1610.peg

15. Isoleucine Transaminase (ILETA), EC 2.6.1.42
   2-Oxoglutarate + L-isoleucine ⇌ 3-methyl-2-oxopentanoate + L-glutamate  (cytosol)
   Genes: 1158533.3.46_18.peg

16. Leucine Transaminase (LEUTA), EC 2.6.1.42, 2.6.1.6, 2.6.1.67
   2-Oxoglutarate + L-leucine ⇌ 4-methyl-2-oxopentanoate + L-glutamate  (cytosol)
   Genes: 1158533.3.46_18.peg

17. Valine Transaminase (VALTA), EC 2.6.1.42, 2.6.1.6
   2-Oxoglutarate + L-valine ⇌ 3-methyl-2-oxobutanoate + L-glutamate  (cytosol)
   Genes: 1158533.3.46_18.peg

18. 3-methyl-2-oxobutanoate synthase (3MOBS), EC 2.3.3.13, 4.1.3.12
   3-Carboxy-3-hydroxy-4-methylpentanoate + CoA + H+ ⇌ 3-methyl-2-oxobutanoate + Acetyl-CoA + H2O  (cytosol)
   Genes: 1158533.3.1614.peg

19. pyruvatethiamin diphosphate acetaldehydetransferase (ACLS_a), EC 2.2.1.6
   H+ + Pyruvate + Thiamine diphosphate → CO2 + Hydroxy ethyl Thiamin diphosphate  (cytosol)
   Genes: UIE_RS16410 or (UIE_RS12295 and UIE_RS12300) or UIE_RS13090 or (UIE_RS06965 and UIE_RS06960)

20. 2-Acetolactate pyruvate-lyase (carboxylating) (ACLS_b), EC 2.2.1.6
   (S)-2-Acetolactate + Thiamine diphosphate ⇌ Hydroxy ethyl Thiamin diphosphate + Pyruvate  (cytosol)
   Genes: 1158533.3.1611_6.peg or 1158533.3.1612_7.peg

21. Lipoamide synthase (LPAMS), EC 1.2.4.1
   S-Acetyldihydrolipoamide + Thiamine diphosphate → Hydroxy ethyl Thiamin diphosphate + lipoamide  (cytosol)
   Genes: UIE_RS06960 and UIE_RS06965

22. (S)-2-methylbutanoyl-CoA:oxygen 2,3-oxidoreductase (ACOAD20), EC 1.3.8.1
   2 2-methylbutanoyl-CoA(4-) + O2 → 2 2-methylcrotonoyl-CoA(4-) + 2 H2O  (cytosol)
   Genes: UIE_RS13455 or UIE_RS16345

23. dihydroxy-acid dehydratase (2,3-dihydroxy-3-methylbutanoate) (DHAD1), EC 4.2.1.9
   (R)-2,3-Dihydroxy-3-methylbutanoate → 3-methyl-2-oxobutanoate + H2O  (cytosol)
   Genes: 1158533.3.1610.peg

24. 3 hydroxyisobutyrate dehydrogenase (HIBD), EC 1.1.1.31
   3-hydroxy-2-methylpropanoate + NAD+ → 2-methyl-3-oxopropanoate + H+ + NADH  (cytosol)
   Genes: UIE_RS16625 or UIE_RS13760

25. (2R,3S)-3-methylmalate:NAD+ oxidoreductase (IPMD2)
   D-erythro-3-Methylmalate + NAD+ → 2-Oxobutanoate + CO2 + NADH  (cytosol)
   Genes: 1158533.3.1615.peg

26. 3-isopropylmalate dehydrogenase (EC 1.1.1.85) (IPMDr)
   3-Carboxy-2-hydroxy-4-methylpentanoate + NAD+ ⇌ 3-Carboxy-4-methyl-2-oxopentanoate + H+ + NADH  (cytosol)
   Genes: 1158533.3.1615.peg

27. 2-Oxo-4-methyl-3-carboxypentanoate decarboxylation (OMCDC), EC 1.1.1.85
   3-Carboxy-4-methyl-2-oxopentanoate + H+ → 4-methyl-2-oxopentanoate + CO2  (cytosol)

28. 3-isopropylmalate dehydratase (IPPMIa), EC 4.2.1.33
   3-Carboxy-2-hydroxy-4-methylpentanoate ⇌ 2-Isopropylmaleate + H2O  (cytosol)
   Genes: 1158533.3.1616_15.peg or 1158533.3.1617_16.peg

29. 2-isopropylmalate hydratase (IPPMIb), EC 4.2.1.33
   2-Isopropylmaleate + H2O ⇌ 3-Carboxy-3-hydroxy-4-methylpentanoate  (cytosol)
   Genes: 1158533.3.1616_15.peg or 1158533.3.1617_16.peg

30. ketol-acid reductoisomerase (2,3-dihydroxy-3-methylbutanoate) (KARA1), EC 1.1.1.86
   (R)-2,3-Dihydroxy-3-methylbutanoate + NADP+ ⇌ (S)-2-Acetolactate + H+ + NADPH  (cytosol)
   Genes: 1158533.3.1613.peg

31. (S)-2-Acetolactate isomerase (ALACI), EC 5.4.99.3, 1.1.1.86
   (S)-2-Acetolactate ⇌ 2-Oxo-3-hydroxyisovalerate  (cytosol)
   Genes: 1158533.3.1613.peg

32. ketol-acid reductoisomerase (2,3-dihydroxy-3-methylbutanoate) (KARA3), EC 1.1.1.86
   (R)-2,3-Dihydroxy-3-methylbutanoate + NADP+ ⇌ 2-Oxo-3-hydroxyisovalerate + H+ + NADPH  (cytosol)
   Genes: 1158533.3.1613.peg

33. 2-Methylacetyl-CoA thiolase (MACCOAT), EC 2.3.1.16
   2-methylacetoacetyl-CoA(4-) + CoA → Acetyl-CoA + Propanoyl-CoA  (cytosol)
   Genes: UIE_RS17220 or UIE_RS04535 or UIE_RS16620